One carbon pool by folate in an organism or community that the file does not name
Subsystem of 1496.3072.PATRIC.KEGGprot.bhi (csbl/cdifficile_diet_interactions), a genome-scale metabolic model of an organism or community that the file does not name. It holds 14 reactions and 9 genes.
The model file names no subsystems; reactions are grouped by the subsystem or pathway that their identifiers have in BiGG, VMH, KEGG or MetaCyc, so a group may be only a fragment of its pathway.
Identifiers like cdc:CD196_3246 are KEGG genes, often of other species, which seem to stand in for this genome's matching genes.

- 5-Formyltetrahydrofolate + ATP → 5-10-Methenyltetrahydrofolate + ADP + Phosphate in the cytosol. 5-Formyltetrahydrofolate Cyclo-Ligase (EC 6.3.3.2), encoded by cdc:CD196_3246.
- H+ + 10-Formyltetrahydrofolate ⇌ H2O + 5-10-Methenyltetrahydrofolate in the cytosol. Methenyltetrahydrofolate Cyclohydrolase (EC 3.5.4.9), encoded by pdc:CDIF630_00836.
- NADPH + 5-10-Methenyltetrahydrofolate ⇌ NADP + 5-10-Methylenetetrahydrofolate in the cytosol. Methylenetetrahydrofolate Dehydrogenase (Nadp+) (EC 1.5.1.5), encoded by pdc:CDIF630_00836.
- NADH + H+ + 5-10-Methylenetetrahydrofolate ⇌ NAD + 5-Methyltetrahydrofolate in the cytosol. 5-Methyltetrahydrofolate:Nad+ Oxidoreductase (EC 1.5.1.20), encoded by cdc:CD196_0667 or tid:Thein_1161.
- NADPH + H+ + 5-10-Methylenetetrahydrofolate ⇌ NADP + 5-Methyltetrahydrofolate in the cytosol. 5,10-methylenetetrahydrofolate reductase (FADH)-(NADP) (EC 1.5.1.20), encoded by cdc:CD196_0667 or tid:Thein_1161.
- 5-Formiminotetrahydrofolate + 2 H+ ⇌ NH3 + 5-10-Methenyltetrahydrofolate in the cytosol. 5-Formiminotetrahydrofolate ammonia-lyase (cyclizing) (EC 4.3.1.4), encoded by bbau:AEM51_01765.
- L-Glutamate + 5-Formyltetrahydrofolate → N-Formyl-L-glutamate + H+ + Tetrahydrofolate in the cytosol. 5-Formyltetrahydrofolate:L-glutamate N-formiminotransferase (EC 2.1.2.5), encoded by bbau:AEM51_01765.
- ATP + Formate + Tetrahydrofolate ⇌ ADP + Phosphate + 10-Formyltetrahydrofolate in the cytosol. Formate--Tetrahydrofolate Ligase (EC 6.3.4.3), encoded by cdf:CD630_07180.
- Folate + 2 NADPH + 2 H+ ⇌ 2 NADP + Tetrahydrofolate in the cytosol. 5,6,7,8-Tetrahydrofolate:Nadp+ Oxidoreductase (EC 1.5.1.3), encoded by pmo:Pmob_0026 or magq:MGMAQ_1565 or cdc:CD196_0056.
- NADP + Tetrahydrofolate ⇌ NADPH + H+ + Dihydrofolate in the cytosol. 5,6,7,8-tetrahydrofolate:NADP+ oxidoreductase (EC 1.5.1.3), encoded by pmo:Pmob_0026 or magq:MGMAQ_1565 or cdc:CD196_0056.
- NAD + Dihydrofolate ⇌ NADH + H+ + Folate in the cytosol. Dihydrofolate:NAD+ oxidoreductase (EC 1.5.1.3), encoded by pmo:Pmob_0026 or magq:MGMAQ_1565 or cdc:CD196_0056.
- 2 NAD + Tetrahydrofolate ⇌ 2 NADH + 2 H+ + Folate in the cytosol. 5,6,7,8-Tetrahydrofolate:NAD+ oxidoreductase (EC 1.5.1.3), encoded by pmo:Pmob_0026 or magq:MGMAQ_1565 or cdc:CD196_0056.
- NADP + Dihydrofolate ⇌ NADPH + H+ + Folate in the cytosol. Dihydrofolate:NADP+ oxidoreductase (EC 1.5.1.3), encoded by pmo:Pmob_0026 or magq:MGMAQ_1565 or cdc:CD196_0056.
- NADH + H+ + Dihydrofolate ⇌ NAD + Tetrahydrofolate in the cytosol. 5,6,7,8-Tetrahydrofolate:NAD+ oxidoreductase (EC 1.5.1.3), encoded by pmo:Pmob_0026 or magq:MGMAQ_1565 or cdc:CD196_0056.